Triacylglycerol metabolism TG(15:0/18:0/18:0) (PW007792)

Organism: Saccharomyces cerevisiae S288C
Source: YMDB

Metabolites:
Coenzyme A; CDP; Palmitic acid; Glycerol 3-phosphate; Cytidine triphosphate; Glycerol; cerotic acid; hydron; water; phosphate; PA(16:0/16:0); PA(16:0/16:1(9Z)); DG(15:0/18:0/0:0); LPA(15:0/0:0); MG(18:0/0:0/0:0); TG(15:0/18:0/18:0)